Pathway: Arginine biosynthesis - Francisella tularensis subsp. holarctica FTT_1
KEGG pathway ftc00220
Organism: Francisella tularensis subsp. holarctica FTT_1 (Prokaryotes > Bacteria > other Gammaproteobacteria > Francisella)
Derived from the reference map by orthology, which does not show that the pathway is active here.
Class: Metabolism > Amino acid metabolism

Reactions
- Ammonia => L-Glutamine. ATP + L-Glutamate + Ammonia <=> ADP + Orthophosphate + L-Glutamine (R00253, EC 6.3.1.2). Catalysed by glutamine synthetase: DA46_822.
- L-Glutamine => Carbamoyl phosphate. 2 ATP + L-Glutamine + HCO3- + H2O <=> 2 ADP + Orthophosphate + L-Glutamate + Carbamoyl phosphate (R00575, EC 6.3.5.5). Catalysed by carbamoyl-phosphate synthase large subunit: carB (DA46_709); carbamoyl-phosphate synthase small subunit: carA (DA46_708).
- L-Glutamate <=> Ammonia. L-Glutamate + NADP+ + H2O <=> 2-Oxoglutarate + Ammonia + NADPH + H+ (R00248, EC 1.4.1.4). Catalysed by glutamate dehydrogenase (NADP+): gdh (DA46_444).
- L-Glutamine => Ammonia. L-Glutamine + H2O <=> L-Glutamate + Ammonia (R00256, EC 3.5.1.2, 6.3.5.5). Catalysed by glutaminase: glsA (DA46_821); carbamoyl-phosphate synthase large subunit: carB; carbamoyl-phosphate synthase small subunit: carA.
- 2-Oxoglutarate => L-Glutamate. L-Aspartate + 2-Oxoglutarate <=> Oxaloacetate + L-Glutamate (R00355, EC 2.6.1.1). Catalysed by aspartate aminotransferase: DA46_2025, DA46_319.
